Carbon metabolism - Bacillus sp. ABP14
KEGG pathway baap01200
Organism: Bacillus sp. ABP14 (Prokaryotes > Bacteria > Bacilli > Bacillus)
Derived from the reference map by orthology, which does not show that the pathway is active here.
Only part of this genome's gene assignments is listed here.
Class: Pathway map

[Reactions]
- Acetyl-CoA => Malonyl-CoA. ATP + Acetyl-CoA + HCO3- <=> ADP + Orthophosphate + Malonyl-CoA (R00742, EC 6.4.1.2). Catalysed by acetyl-CoA carboxylase, biotin carboxylase subunit: BGI23_20185.
- Succinate <=> Fumarate. Quinone + Succinate <=> Hydroquinone + Fumarate (R02164, EC 1.3.5.1). Catalysed by succinate dehydrogenase cytochrome b subunit: BGI23_21815.
- Acetoacetyl-CoA <=> Acetyl-CoA. 2 Acetyl-CoA <=> CoA + Acetoacetyl-CoA (R00238, EC 2.3.1.9). Catalysed by acetyl-CoA C-acetyltransferase: BGI23_19320.
- 2-Phospho-D-glycerate <=> Phosphoenolpyruvate. 2-Phospho-D-glycerate <=> Phosphoenolpyruvate + H2O (R00658, EC 4.2.1.11). Catalysed by enolase 1/2/3: BGI23_24860.
- Hydrogen peroxide => Oxygen. 2 Hydrogen peroxide <=> Oxygen + 2 H2O (R00009, EC 1.11.1.6). Catalysed by catalase: BGI23_15185.
- Glycine => L-Serine. 5,10-Methylenetetrahydrofolate + Glycine + H2O <=> Tetrahydrofolate + L-Serine (R00945, EC 2.1.2.1). Catalysed by glycine hydroxymethyltransferase: BGI23_25890.
- D-Glucono-1,5-lactone 6-phosphate => 6-Phospho-D-gluconate. D-Glucono-1,5-lactone 6-phosphate + H2O <=> 6-Phospho-D-gluconate (R02035, EC 3.1.1.31). Catalysed by 6-phosphogluconolactonase: BGI23_16165.
- Acetate => Acetyl-CoA. ATP + Acetate + CoA <=> AMP + Diphosphate + Acetyl-CoA (R00235, EC 6.2.1.1). Catalysed by acetyl-CoA synthetase: BGI23_22465.
- 3-Oxopropanoate => Acetyl-CoA. 3-Oxopropanoate + CoA + NAD+ <=> Acetyl-CoA + CO2 + NADH + H+ (R00705, EC 1.2.1.18, 1.2.1.27). Catalysed by malonate-semialdehyde dehydrogenase (acetylating) / methylmalonate-semialdehyde dehydrogenase: BGI23_11300.
- 3-Oxopropanoate => Acetyl-CoA. 3-Oxopropanoate + CoA + NADP+ <=> Acetyl-CoA + CO2 + NADPH + H+ (R00706, EC 1.2.1.18). Catalysed by malonate-semialdehyde dehydrogenase (acetylating) / methylmalonate-semialdehyde dehydrogenase: BGI23_11300.
- 2-Methylcitrate => (Z)-But-2-ene-1,2,3-tricarboxylate. 2-Methylcitrate <=> (Z)-But-2-ene-1,2,3-tricarboxylate + H2O (R04424, EC 4.2.1.79). Catalysed by 2-methylcitrate dehydratase: BGI23_11280.
- (S)-Malate <=> Acetyl-CoA + Glyoxylate. (S)-Malate + CoA <=> Acetyl-CoA + H2O + Glyoxylate (R00472, EC 2.3.3.9). Catalysed by malate synthase: BGI23_05720.
- Formamide => Formate + Ammonia. Formamide + H2O <=> Formate + Ammonia (R00524, EC 3.5.1.49). Catalysed by formamidase: amiF (BGI23_18880).

[Modules complete in this genome]
- Citrate cycle, second carbon oxidation, 2-oxoglutarate => oxaloacetate (M00011)
- Glyoxylate cycle (M00012)
- Glycolysis, core module involving three-carbon compounds (M00002)
- Glycolysis (Embden-Meyerhof pathway), glucose => pyruvate (M00001)
- Methylcitrate cycle (M00982)
